TparvaMuguga (maureencarey/paradigm): Membrane Lipid Metabolism
Organism: an organism or community that the file does not name
7 reactions.
The model file names no subsystems; reactions are grouped by the subsystem or pathway that their identifiers have in BiGG, VMH, KEGG or MetaCyc, so a group may be only a fragment of its pathway.

reaction | equation | compartment | EC | gene rule | PMID
Acyl-CoA dehydrogenase (hexanoyl-CoA) | FAD + Hexanoyl-CoA (n-C6:0CoA) → FADH2 + Trans-Hex-2-enoyl-CoA | cytosol | 1.3.99.3 | - | -
Acyl-CoA dehydrogenase (butanoyl-CoA) | Butanoyl-CoA + FAD → Crotonoyl-CoA + FADH2 | cytosol | 1.3.3.6, 1.3.99.-, 1.3.8.7, 1.3.8.1, 1.3.99.3 | - | -
Acyl-CoA dehydrogenase (hexadecanoyl-CoA) | FAD + Palmitoyl-CoA (n-C16:0CoA) → FADH2 + Trans-Hexadec-2-enoyl-CoA | cytosol | 1.3.3.6, 1.3.99.-, 1.3.8.8, 1.3.99.3, 1.3.8.7, 1.3.8.9 | - | -
Acyl-CoA dehydrogenase (decanoyl-CoA) | Decanoyl-CoA (n-C10:0CoA) + FAD → Trans-Dec-2-enoyl-CoA + FADH2 | cytosol | 1.3.99.3 | - | -
Acyl-CoA dehydrogenase (tetradecanoyl-CoA) | FAD + Tetradecanoyl-CoA (n-C14:0CoA) → FADH2 + Trans-Tetradec-2-enoyl-CoA | cytosol | 1.3.3.6, 1.3.99.-, 1.3.8.8, 1.3.99.3, 1.3.8.7, 1.3.8.9 | - | -
Acyl-CoA dehydrogenase (dodecanoyl-CoA) | Dodecanoyl-CoA (n-C12:0CoA) + FAD → Trans-Dodec-2-enoyl-CoA + FADH2 | cytosol | 1.3.3.6, 1.3.99.-, 1.3.8.8, 1.3.8.7, 1.3.99.3 | - | -
Acyl-CoA dehydrogenase (octanoyl-CoA) | FAD + Octanoyl-CoA (n-C8:0CoA) → FADH2 + Trans-Oct-2-enoyl-CoA | cytosol | 1.3.3.6, 1.3.99.-, 1.3.8.8, 1.3.8.7, 1.3.99.3 | - | -